One subsystem of AGORA2 Escherichia coli 93 0055, a genome-scale metabolic model of Escherichia coli 93 0055, version 2.01: 4 reactions and 2 genes.

reaction | equation | compartment | EC | gene rule | PMID
Coniferyl aldehyde:NADP oxidoreductase | Coniferaldehyde + H2O + NADP+ ⇌ Ferulate + 2 H+ + NADPH | cytosol | - | WP_001299679.1 or BE32_RS15160 | -
Coniferyl aldehyde:NAD oxidoreductase | Coniferaldehyde + H2O + NAD+ ⇌ Ferulate + 2 H+ + NADH | cytosol | - | BE32_RS15160 or WP_001299679.1 | -
sinapoyl aldehyde:NADP oxidoreductase | H2O + NADP+ + Sinapaldehyde ⇌ 2 H+ + NADPH + Sinapate | cytosol | - | WP_001299679.1 or BE32_RS15160 | -
sinapoyl aldehyde:NAD oxidoreductase | H2O + NAD+ + Sinapaldehyde ⇌ 2 H+ + NADH + Sinapate | cytosol | - | WP_001299679.1 or BE32_RS15160 | -

Genes: WP_001299679.1, BE32_RS15160

Subsystem: Phenylpropanoid biosynthesis